One subsystem of EMBL GEMs Sutterella parvirubra YIT 11816, a genome-scale metabolic model of Sutterella parvirubra YIT 11816: 25 reactions and 15 genes.
The model file names no subsystems; reactions are grouped by the subsystem or pathway that their identifiers have in BiGG, VMH, KEGG or MetaCyc, so a group may be only a fragment of its pathway.

- Calcium [cytosol] + Sodium [periplasm] <=> Sodium [cytosol] + Calcium [periplasm]. Calcium / sodium antiporter (1:1), no gene assigned.
- Cadmium [periplasm] => Cadmium [cytosol]. Cadmium (+2) transport in via permease (no H+), encoded by WP_087943838.1.
- H+ [cytosol] + 2 Chloride [periplasm] => 2 Chloride [cytosol] + H+ [periplasm]. Chloride transport out via proton antiport (2:1) (periplasm), no gene assigned.
- Co2+ [periplasm] => Co2+ [cytosol]. Cobalt transport in via permease (no H+), encoded by WP_087943838.1.
- ATP [cytosol] + H2O [cytosol] + Fe2+ [periplasm] => ADP [cytosol] + Fe2+ [cytosol] + H+ [cytosol] + Phosphate [cytosol]. Iron (II) transport via ABC system (periplasm), encoded by WP_008541921.1 or WP_008541922.1 or WP_087943829.1.
- Fe2+ [periplasm] => Fe2+ [cytosol]. Iron (+2) transport in via permease (no H+), encoded by WP_087943838.1.
- ATP [cytosol] + H2O [cytosol] + Magnesium [periplasm] => ADP [cytosol] + H+ [cytosol] + Magnesium [cytosol] + Phosphate [cytosol]. Magnesium (Mg+2) ABC transporter (ubtake, periplasm) (EC 3.6.3.2), encoded by WP_008541109.1 or WP_008543293.1.
- Mn2+ [periplasm] => Mn2+ [cytosol]. Manganese transport in via permease (no H+), encoded by WP_087943838.1.
- ATP [cytosol] + H2O [cytosol] + Molybdate [periplasm] => ADP [cytosol] + H+ [cytosol] + Molybdate [cytosol] + Phosphate [cytosol]. Molybdate transport via ABC system (periplasm) (EC 3.6.3.29), encoded by (WP_008540618.1 and WP_008543413.1 and WP_087943805.1) or (WP_008542687.1 and WP_008543413.1 and WP_087943805.1).
- Nitrous oxide [periplasm] <=> Nitrous oxide [cytosol]. Nitrious oxide transport (diffusion), spontaneous (no gene).
- Sodium [cytosol] + H+ [periplasm] => H+ [cytosol] + Sodium [periplasm]. Sodium transport out via proton antiport (cytoplasm to periplasm), encoded by WP_087943830.1.
- Ammonium [periplasm] <=> Ammonium [cytosol]. Ammonia reversible transport (periplasm), spontaneous (no gene).
- Nitrite [cytosol] + Nitrate [periplasm] => Nitrate [cytosol] + Nitrite [periplasm]. Nitrate transport in via nitrite antiport (periplasm), no gene assigned.
- O2 [periplasm] <=> O2 [cytosol]. O2 transport via diffusion (periplasm), spontaneous (no gene).
- H+ [periplasm] + Phosphate [periplasm] <=> H+ [cytosol] + Phosphate [cytosol]. Phosphate reversible transport via symport (periplasm), no gene assigned.
- ATP [cytosol] + H2O [cytosol] + Salmochelin-S4-Fe-III [periplasm] => ADP [cytosol] + H+ [cytosol] + Phosphate [cytosol] + Salmochelin-S4-Fe-III [cytosol]. Salmochelin S4 Fe III transport via ABC system periplasm, no gene assigned.
- FADH2 + 2 Salmochelin-S4-Fe-III => FAD + 2 Fe2+ + 2 H+ + 2 Salmochelin-S4 in the cytosol. Salmochelin S4 Fe III reduction Fe III unloading, no gene assigned.
- H+ [periplasm] + Salmochelin-S4 [periplasm] => H+ [cytosol] + Salmochelin-S4 [extracellular space]. Salmochelin S4 transport secretion periplasm, no gene assigned.
- H+ [periplasm] + Sulfate [periplasm] => H+ [cytosol] + Sulfate [cytosol]. Sulfate transport in via proton symport (periplasm to cytoplasm), encoded by WP_008543145.1.
- ATP [cytosol] + H2O [cytosol] + Sulfate [periplasm] => ADP [cytosol] + H+ [cytosol] + Phosphate [cytosol] + Sulfate [cytosol]. Sulfate transport via ABC system (periplasm) (EC 3.6.3.25), encoded by (WP_008540618.1 and WP_008543413.1 and WP_087943805.1) or (WP_008542687.1 and WP_008543413.1 and WP_087943805.1).
- Zinc [periplasm] => Zinc [cytosol]. Zinc transport in via permease (no H+), encoded by WP_087943838.1.
- ATP [cytosol] + Cu2+ [cytosol] + H2O [cytosol] => ADP [cytosol] + H+ [cytosol] + Phosphate [cytosol] + Cu2+ [periplasm]. Copper (Cu+2) ABC transporter (periplasm) (EC 3.6.3.4), encoded by WP_008541609.1.
- Cu2+ [periplasm] => Cu2+ [cytosol]. Copper transport in via permease (no H+), encoded by WP_087943838.1.
- H+ [periplasm] + Potassium [periplasm] => H+ [cytosol] + Potassium [cytosol]. Potassium transport in via proton symport (periplasm), encoded by WP_008543532.1.
- Potassium [cytosol] + H+ [periplasm] => H+ [cytosol] + Potassium [periplasm]. Potassium transport out via proton antiport (periplasm), encoded by WP_008543380.1 or WP_087943830.1.

Genes: WP_087943838.1, WP_008541609.1, WP_008541921.1, WP_008541922.1, WP_087943829.1, WP_008543532.1, WP_008543380.1, WP_087943830.1, WP_008541109.1, WP_008543293.1, WP_008540618.1, WP_008543413.1, WP_087943805.1, WP_008542687.1, WP_008543145.1

Subsystem: Inorganic Ion Transport and Metabolism